Lactobacillus curvatus strain RI-406 (Tjmoutinho/Lactobacillus): Cysteine and methionine metabolism
Organism: Latilactobacillus curvatus
5 reactions and 6 genes.
The model file names no subsystems; reactions are grouped by the subsystem or pathway that their identifiers have in BiGG, VMH, KEGG or MetaCyc, so a group may be only a fragment of its pathway.

1. Methylthioadenosine methylthioribohydrolase (rxn01021_c), EC 3.2.2.16, 3.2.2.9
   H2O + 5-Methylthioadenosine <-> Adenine + 5-Methylthio-D-ribose  (cytosol)
   Genes: 28038__SBML_DOT SBML_DOT__peg_._595 and 28038__SBML_DOT SBML_DOT__peg_._595

2. S-Adenosyl-L-homocysteine homocysteinylribohydrolase (rxn00143_c), EC 3.2.2.9
   H2O + S-Adenosyl-homocysteine <-> Adenine + S-Ribosylhomocysteine  (cytosol)
   Genes: 28038__SBML_DOT SBML_DOT__peg_._595 and 28038__SBML_DOT SBML_DOT__peg_._595

3. ATP:L-methionine S-adenosyltransferase (rxn00126_c), EC 2.5.1.6
   H2O + ATP + L-Methionine -> Phosphate + PPi + S-Adenosyl-L-methionine + H+  (cytosol)
   Genes: 28038__SBML_DOT SBML_DOT__peg_._1283

4. 3-Mercaptolactate:NAD+ oxidoreductase (rxn02228_c), EC 1.1.1.27
   NAD + 3-Mercaptolactate <-> NADH + H+ + Mercaptopyruvate  (cytosol)
   Genes: 28038__SBML_DOT SBML_DOT__peg_._1890

5. S-Adenosyl-L-homocysteine hydrolase (rxn00141_c), EC 3.3.1.1
   H2O + S-Adenosyl-homocysteine <-> Homocysteine + Adenosine  (cytosol)
   Genes: 28038__SBML_DOT SBML_DOT__peg_._2002 or 28038__SBML_DOT SBML_DOT__peg_._984

Genes: 28038__SBML_DOT, SBML_DOT__peg_._595, SBML_DOT__peg_._1283, SBML_DOT__peg_._1890, SBML_DOT__peg_._2002, SBML_DOT__peg_._984